AGORA2 Helicobacter pylori N6, a genome-scale metabolic model of Helicobacter pylori N6: subsystems with one or two reactions
Reactions are grouped by the subsystem they have in other AGORA2 strains.

Ascorbate and aldarate metabolism
- 2-Dehydro-3-deoxy-L-pentonate → 2,5-Dioxopentanoate + H2O in the cytoplasm. 2-Dehydro-3-deoxy-L-arabinonate hydro-lyase (EC 4.2.1.43), encoded by WP_000659826.1 or HPN6_RS04685.
- L-gulono-1,4-lactone + H2O ⇌ L-gulonate + H+ in the cytoplasm. L-Gulono-1,4-lactone lactonohydrolase, encoded by WP_000173955.1.

Benzoate degradation
- 2-Hydroxymuconate ⇌ 4-Oxalocrotonate in the cytoplasm. 4-oxalocrotonate tautomerase (EC 5.3.2.6), encoded by HPN6_RS01550.
- 2-Carboxy-2,5-dihydro-5-oxofuran-2-acetate + H+ → 5-Oxo-4,5-dihydrofuran-2-acetate + CO2 in the cytoplasm. 4-carboxymuconolactone decarboxylase (EC 4.1.1.44), encoded by WP_050547308.1.

Butanoate metabolism
- 2-Oxoglutarate + H+ + NADH ⇌ 2-hydroxyglutarate + NAD+ in the cytoplasm. 2-hydroxyglutarate dehydrogenase (EC 1.1.99.2), encoded by HPN6_RS04375 or WP_000285070.1.

Zeatin biosynthesis
- ATP + Dimethylallyl diphosphate + H+ ⇌ Isopentenyladenosine-5-triphosphate + Diphosphate in the cytoplasm. 2-Isopentenyl-diphosphate:ATP delta2-isopentenyltransferase, encoded by HPN6_RS02910 or WP_000636034.1.
- ADP + Dimethylallyl diphosphate + H+ ⇌ Isopnetenyladenosine-5-diphosphate + Diphosphate in the cytoplasm. 2-Isopentenyl-diphosphate:ADP delta2-isopentenyltransferase, encoded by WP_000636034.1 or HPN6_RS02910.

Carbon fixation pathways in prokaryotes
- 3-hydroxypropanoyl-CoA(4-) ⇌ H2O + acryloyl-CoA(4-) in the cytoplasm. 3-Hydroxypropionyl-CoA hydro-lyase, encoded by HPN6_RS03905 or WP_001124053.1.

Aminobenzoate degradation
- 4-hydroxybenzoate + H+ ⇌ CO2 + Phenol in the cytoplasm. 4 hydroxybenzoate carboxy lyase phenol forming, encoded by WP_000226208.1.
- Benzamide + H2O → benzoate + Ammonium in the cytoplasm. Acylamide aminohydrolase (EC 3.5.1.4), encoded by HPN6_RS07435.

Plant polysaccharide degradation
- Apigenin 7-O-beta-D-glucoside + UDP-apiose ⇌ Apigenin 7-O-[beta-D-apiosyl-(1->2)-beta-D-glucoside] + H+ + UDP in the cytoplasm. UDP-apiose:apigenin 7-O-beta-D-glucoside 2-O-beta-D-apiofuranosyltransferase, encoded by HPN6_RS07370.

Nucleotide salvage pathway
- Adenine + 5-Phospho-alpha-D-ribose 1-diphosphate → AMP + Diphosphate in the cytoplasm. Adenine Phosphoribosyltransferase (EC 2.4.2.7, 2.4.2.8), encoded by WP_001006106.1 or HPN6_RS02135.
- Guanine + 5-Phospho-alpha-D-ribose 1-diphosphate → GMP + Diphosphate in the cytoplasm. Guanine Phosphoribosyltransferase (EC 2.4.2.22, 2.4.2.7, 2.4.2.8), encoded by HPN6_RS05970.

Atrazine degradation
- Biuret + H2O ⇌ Allophanate + Ammonium in the cytoplasm. biuret amidohydrolase, encoded by WP_001185808.1 or HPN6_RS01205.
- Biuret + H2O + H+ ⇌ CO2 + Ammonium + Urea in the cytoplasm. Biuret amidohydrolase, encoded by WP_001185808.1 or HPN6_RS01205.

Transport, extracellular
- Benzamide [extracellular] ⇌ Benzamide [periplasm]. Benzamide diffusion extracellular to periplasm, no gene assigned.

C5-branched dibasic acid metabolism
- (3S)-Citryl-CoA ⇌ Acetyl-CoA + H+ + Oxaloacetate in the cytoplasm. (3S)-citryl-CoA oxaloacetate-lyase (acetyl-CoA-forming), encoded by WP_000208831.1.

Bile acid metabolism
- 7alpha,12alpha-Dihydroxy-3-oxochol-4-enoate ⇌ H2O + 12alpha-Hydroxy-3-oxochola-4,6-dienoate in the cytoplasm. 7alpha,12alpha-dihydroxy-3-oxochol-4-enoate hydro-lyase, encoded by WP_000955674.1.

Squalene and cholesterol synthesis
- (R)-5-Diphosphomevalonate + ATP → ADP + CO2 + Isopentenyl diphosphate + phosphate in the cytoplasm. Diphosphomevalonate Decarboxylase, Cytosol, encoded by WP_001993939.1.
- Farnesyl diphosphate ⇌ alpha-Farnesene + Diphosphate in the cytoplasm. (2E,6E)-farnesyl-diphosphate diphosphate-lyase(alpha-farnesene-forming), encoded by WP_001094009.1 or HPN6_RS05400.

Methane metabolism
- alpha,beta-Dihydroxyethyl-ThDP + formaldehyde ⇌ glycerone + H+ + Thiamine diphosphate in the cytoplasm. alpha,beta-Dihydroxyethyl-TPP:formaldehyde glycolaldehydetransferase, encoded by WP_025447299.1.
- formaldehyde + D-xylulose 5-phosphate(2-) ⇌ glycerone + Glyceraldehyde 3-phosphate in the cytoplasm. D-Xylulose-5-phosphate:formaldehyde glycolaldehydetransferase, encoded by WP_025447299.1.

tRNA Charging
- L-Glutamyl-tRNA(Glu) + H+ + NADPH → L-Glutamate 1-semialdehyde + NADP+ + tRNA (Glu) in the cytoplasm. glutamyl-tRNA reductase (EC 1.2.1.70), encoded by WP_000418293.1 or HPN6_RS07160.
- ATP + L-glutamate + tRNA (Glu) → AMP + L-Glutamyl-tRNA(Glu) + Diphosphate in the cytoplasm. Glutamyl-tRNA synthetase (EC 6.1.1.17), encoded by HPN6_RS00600.

Glyoxylate and dicarboxylate metabolism
- glycolate + O2 → glyoxylate + Hydrogen peroxide in the cytoplasm. Glycolate oxidase (EC 1.1.3.15), encoded by HPN6_RS07825.
- O2 + (S)-2-Hydroxy acid ⇌ 2-Oxocarboxylate + Hydrogen peroxide in the cytoplasm. (S)-2-Hydroxy-acid:oxygen 2-oxidoreductase, encoded by HPN6_RS07825.

Geraniol degradation
- H2O + NAD+ + trans-Citral ⇌ Geranic acid + 2 H+ + NADH in the cytoplasm. geranial:NAD+ oxidoreductase, encoded by WP_000860932.1 or HPN6_RS03165.

Selenoamino acid metabolism
- H2O + selenomethionine ⇌ 2-Oxobutanoate + Methaneselenol + Ammonium in the cytoplasm. Cystathionine Gamma-Lyase (EC 4.4.1.1), encoded by 102616.3.868.peg.
- Selenohomocysteine + L-serine → H2O + Selenocystathionine in the cytoplasm. Selanocystathionine Beta-Synthase (EC 4.2.1.22), encoded by HPN6_RS04310.

Histidine metabolism
- H2O + Indole-3-acetamide → indole-3-acetate + Ammonium in the cytoplasm. iad[c] amidohydrolase (EC 3.5.1.4), encoded by HPN6_RS07435.
- 4-Imidazolone-5-propanoate + H2O → N-Formimidoyl-L-glutamate + H+ in the cytoplasm. Imidazolonepropionase (EC 3.5.2.7), encoded by HPN6_RS05285 or WP_000604432.1.

Taurine and hypotaurine metabolism
- L-cysteate(1-) + H+ → CO2 + Taurine in the cytoplasm. 3-Sulfoalanine Carboxy-Lyase (EC 4.1.1.15, 4.1.1.29), encoded by WP_001158589.1 or HPN6_RS02585.
- L-arginine + Taurine ⇌ Ornithine + Taurocyamine in the cytoplasm. L-arginine:taurine amidinotransferase, encoded by WP_001155042.1 or HPN6_RS03345.

Histone phosphorylation
- Protein serine ⇌ [Protein]-D-serine in the cytoplasm. [Protein]-L-serine epimerase, encoded by WP_000690318.1 or HPN6_RS02025.

Limonene and pinene degradation
- cis-2-Methyl-5-isopropylhexa-2,5-dienal + H2O + NAD+ ⇌ cis-2-Methyl-5-isopropylhexa-2,5-dienoic acid + 2 H+ + NADH in the cytoplasm. cis-2-Methyl-5-isopropylhexa-2,5-dienal dehydrogenase, encoded by HPN6_RS03165 or WP_000860932.1.
- H2O + NAD+ + trans-2-Methyl-5-isopropylhexa-2,5-dienal ⇌ 2 H+ + NADH + trans-2-Methyl-5-isopropylhexa-2,5-dienoic acid in the cytoplasm. trans-2-Methyl-5-isopropylhexa-2,5-dienal dehydrogenase, encoded by WP_000860932.1 or HPN6_RS03165.

Naphthalene degradation
- 2-Methylnaphthalene + Fumarate → Naphthyl-2-methyl-succinic acid in the cytoplasm. Spore photoproduct lyase (EC 4.1.99.-), encoded by WP_000603425.1.

Cyanoamino acid metabolism
- (Z)-Phenylacetaldehyde oxime ⇌ Benzyl cyanide + H2O in the cytoplasm. (Z)-phenylacetaldehyde-oxime hydro-lyase, encoded by HPN6_RS01470 or WP_000917944.1.

Oxidative phosphorylation
- H2O + Diphosphate → H+ + 2 phosphate in the cytoplasm. Inorganic Diphosphatase (EC 3.6.1.1), encoded by WP_001047002.1 or HPN6_RS02390.

Vitamin A metabolism
- NAD+ + All-trans-Retinol ⇌ H+ + NADH + All-trans-Retinal in the cytoplasm. Retinol Dehydrogenase (All-Trans) (EC 1.1.1.1, 1.1.1.105), encoded by HPN6_RS03885.

Isoquinoline alkaloid biosynthesis
- S-Adenosyl-L-methionine + Phospholipid olefinic fatty acid ⇌ S-Adenosyl-L-homocysteine + H+ + Phospholipid methylene fatty acid in the cytoplasm. S-Adenosyl-L-methionine:unsaturated-phospholipid methyltransferase, encoded by HPN6_RS03405.

Others
- H2O + Peptide-L-methionine + Oxidized thioredoxin ⇌ Peptide-L-methionine (R)-S-oxide + Reduced thioredoxin in the cytoplasm. Peptide-methionine thioredoxin-disulfide S-oxidoreductase, encoded by HPN6_RS06070 or WP_000866623.1.

CoA catabolism
- N-[(R)-pantothenoyl]-L-cysteinate + ATP ⇌ N-((R)-4-Phosphopantothenoyl)-L-cysteine + ADP + H+ in the cytoplasm. ATP:Pantothenate 4-Phosphotransferase (EC 2.7.1.33), encoded by WP_000016170.1.

Bile acid synthesis
- NAD+ + 5beta-cholestane-3alpha,7alpha,26-triol ⇌ H+ + NADH + 3alpha,7alpha-dihydroxy-5beta-cholestan-26-al in the cytoplasm. Alcohol Dehydrogenase Bile Acid Biosynthesis, encoded by HPN6_RS03885.